A KEGG organism pathway
Organism: Cannabis sativa (hemp) (Eukaryotes > Plants > Eudicots > Hemp family)
The steps and any description are KEGG's general ones. This genome's genes are matched to them by orthology.
Only part of this genome's gene assignments is listed here.

## Reaction sequence 1
1) D-Fructose 6-phosphate => D-Glucosamine 6-phosphate. L-Glutamine + D-Fructose 6-phosphate <=> L-Glutamate + D-Glucosamine 6-phosphate (R00768, EC 2.6.1.16). Catalysed by glutamine---fructose-6-phosphate transaminase (isomerizing): 115716138, 115720960.
2) D-Glucosamine 6-phosphate => N-Acetyl-D-glucosamine 6-phosphate. Acetyl-CoA + D-Glucosamine 6-phosphate <=> CoA + N-Acetyl-D-glucosamine 6-phosphate (R02058, EC 2.3.1.4). Catalysed by glucosamine-phosphate N-acetyltransferase: 115710002.
3) N-Acetyl-D-glucosamine 6-phosphate <=> N-Acetyl-alpha-D-glucosamine 1-phosphate (R08193, EC 5.4.2.3). Catalysed by phosphoacetylglucosamine mutase: 115709613.
4) N-Acetyl-alpha-D-glucosamine 1-phosphate => UDP-N-acetyl-alpha-D-glucosamine. UTP + N-Acetyl-alpha-D-glucosamine 1-phosphate <=> Diphosphate + UDP-N-acetyl-alpha-D-glucosamine (R00416, EC 2.7.7.23). Catalysed by UDP-N-acetylglucosamine/UDP-N-acetylgalactosamine diphosphorylase: 115697236, 115699407.

## Reaction sequence 2
1) alpha-D-Glucose => alpha-D-Glucose 6-phosphate. ATP + alpha-D-Glucose <=> ADP + alpha-D-Glucose 6-phosphate (R01786, EC 2.7.1.1). Catalysed by hexokinase: 115701945, 115705825, 115707547, 115720624.
2) alpha-D-Glucose 6-phosphate => D-Glucose 1-phosphate. D-Glucose 1-phosphate <=> alpha-D-Glucose 6-phosphate (R00959, EC 5.4.2.2). Catalysed by phosphoglucomutase: 115712769, 133037828.
3) D-Glucose 1-phosphate => UDP-glucose. UTP + D-Glucose 1-phosphate <=> Diphosphate + UDP-glucose (R00289, EC 2.7.7.64, 2.7.7.9). Catalysed by UTP--glucose-1-phosphate uridylyltransferase: 115718719; UDP-sugar pyrophosphorylase: 115698731, 115709730.

## Reaction sequence 3
1) UDP-glucose => UDP-glucuronate. UDP-glucose + H2O + 2 NAD+ <=> UDP-glucuronate + 2 NADH + 2 H+ (R00286, EC 1.1.1.22). Catalysed by UDPglucose 6-dehydrogenase: 115700715.
2) UDP-glucuronate => UDP-D-xylose. UDP-glucuronate <=> UDP-D-xylose + CO2 (R01384, EC 4.1.1.35). Catalysed by UDP-glucuronate decarboxylase: 115699192, 115705371, 115705568, 115707643, 115709094, 115723485; UDP-apiose/xylose synthase: 115698732.
3) UDP-D-xylose <=> UDP-L-arabinose. UDP-L-arabinose <=> UDP-D-xylose (R01473, EC 5.1.3.5). Catalysed by UDP-arabinose 4-epimerase: 115697279, 115699693.

## Reaction sequence 4
1) UDP-glucose => UDP-4-dehydro-6-deoxy-D-glucose. UDP-glucose <=> UDP-4-dehydro-6-deoxy-D-glucose + H2O (R00293, EC 4.2.1.76). Catalysed by UDP-glucose 4,6-dehydratase: 115699091, 115706811.
2) UDP-4-dehydro-6-deoxy-D-glucose <=> UDP-4-keto-rhamnose (R08704, EC 1.1.1.-, 5.1.3.-). Catalysed by 3,5-epimerase/4-reductase: 115716236.
3) UDP-4-keto-rhamnose => UDP-L-rhamnose. UDP-4-keto-rhamnose + NADPH + H+ <=> UDP-L-rhamnose + NADP+ (R08705, EC 1.1.1.-). Catalysed by 3,5-epimerase/4-reductase: 115716236.

## Reaction sequence 5
1) myo-Inositol => D-Glucuronate. myo-Inositol + Oxygen <=> D-Glucuronate + H2O (R01184, EC 1.13.99.1). Catalysed by inositol oxygenase: 115705058, 115707556, 115707575, 115722958.
2) D-Glucuronate => D-Glucuronate 1-phosphate. ATP + D-Glucuronate <=> ADP + D-Glucuronate 1-phosphate (R01476, EC 2.7.1.43). Catalysed by glucuronokinase: 115699491.
3) D-Glucuronate 1-phosphate => UDP-glucuronate. UTP + D-Glucuronate 1-phosphate <=> Diphosphate + UDP-glucuronate (R01381, EC 2.7.7.64). Catalysed by UDP-sugar pyrophosphorylase: 115698731, 115709730.

## Reaction sequence 6
1) D-Mannose => D-Mannose 6-phosphate. ATP + D-Mannose <=> ADP + D-Mannose 6-phosphate (R01326, EC 2.7.1.1). Catalysed by hexokinase: 115701945, 115705825, 115707547, 115720624.
2) D-Mannose 6-phosphate <=> D-Mannose 1-phosphate (R01818, EC 5.4.2.8). Catalysed by phosphomannomutase: 115706546.
3) D-Mannose 1-phosphate => GDP-mannose. GTP + D-Mannose 1-phosphate <=> Diphosphate + GDP-mannose (R00885, EC 2.7.7.13). Catalysed by mannose-1-phosphate guanylyltransferase: 115698098, 115704726, 115710270, 133030348.

## Reaction sequence 7
1) L-Arabinose => beta-L-Arabinose 1-phosphate. ATP + L-Arabinose <=> ADP + beta-L-Arabinose 1-phosphate (R01754, EC 2.7.1.46). Catalysed by L-arabinokinase: 115697812, 115700263.
2) beta-L-Arabinose 1-phosphate => UDP-L-arabinose. UTP + beta-L-Arabinose 1-phosphate <=> Diphosphate + UDP-L-arabinose (R03077, EC 2.7.7.64). Catalysed by UDP-sugar pyrophosphorylase: 115698731, 115709730.

## Reaction sequence 8
1) GDP-mannose => GDP-4-dehydro-6-deoxy-D-mannose. GDP-mannose <=> GDP-4-dehydro-6-deoxy-D-mannose + H2O (R00888, EC 4.2.1.47). Catalysed by GDPmannose 4,6-dehydratase: 115722287.
2) GDP-4-dehydro-6-deoxy-D-mannose => GDP-L-fucose. GDP-L-fucose + NADP+ <=> GDP-4-dehydro-6-deoxy-D-mannose + NADPH + H+ (R05692, EC 1.1.1.271). Catalysed by GDP-L-fucose synthase: 115725344.

## Reaction sequence 9
1) L-Fucose => L-Fucose 1-phosphate. ATP + L-Fucose <=> ADP + L-Fucose 1-phosphate (R03161, EC 2.7.1.52). Catalysed by fucokinase / fucose-1-phosphate guanylyltransferase: 133032493.
2) L-Fucose 1-phosphate => GDP-L-fucose. GTP + L-Fucose 1-phosphate <=> Diphosphate + GDP-L-fucose (R01951, EC 2.7.7.30). Catalysed by fucokinase / fucose-1-phosphate guanylyltransferase: 133032493.

## Reaction sequence 10 (genes listed for only part of it)
1) D-Ribulose 5-phosphate => D-Arabinose 5-phosphate. D-Arabinose 5-phosphate <=> D-Ribulose 5-phosphate (R01530, EC 5.3.1.13). Catalysed by arabinose-5-phosphate isomerase: 115696921, 115714743.
2) D-Arabinose 5-phosphate => 3-Deoxy-D-manno-octulosonate 8-phosphate. 3-Deoxy-D-manno-octulosonate 8-phosphate + Orthophosphate <=> Phosphoenolpyruvate + D-Arabinose 5-phosphate + H2O (R03254, EC 2.5.1.55). Catalysed by 2-dehydro-3-deoxyphosphooctonate aldolase (KDO 8-P synthase): 115722301.
3) 3-Deoxy-D-manno-octulosonate 8-phosphate => 3-Deoxy-D-manno-octulosonate. Reaction R03350.
4) 3-Deoxy-D-manno-octulosonate => CMP-3-deoxy-D-manno-octulosonate. CTP + 3-Deoxy-D-manno-octulosonate <=> Diphosphate + CMP-3-deoxy-D-manno-octulosonate (R03351, EC 2.7.7.38). Catalysed by 3-deoxy-manno-octulosonate cytidylyltransferase (CMP-KDO synthetase): 133033497.

## Further reactions
  D-Fructose 6-phosphate <=> D-Mannose 6-phosphate. D-Mannose 6-phosphate <=> D-Fructose 6-phosphate (R00772, EC 5.3.1.8). Catalysed by mannose-6-phosphate isomerase: 115722501.
  N-Acetyl-alpha-D-galactosamine 1-phosphate => UDP-N-acetyl-D-galactosamine. UTP + N-Acetyl-alpha-D-galactosamine 1-phosphate <=> Diphosphate + UDP-N-acetyl-D-galactosamine (R10183, EC 2.7.7.83). Catalysed by UDP-N-acetylglucosamine/UDP-N-acetylgalactosamine diphosphorylase: 115697236, 115699407.
  alpha-D-Galactose 1-phosphate => UDP-alpha-D-galactose. UDP-glucose + alpha-D-Galactose 1-phosphate <=> D-Glucose 1-phosphate + UDP-alpha-D-galactose (R00955, EC 2.7.7.12). Catalysed by UDPglucose--hexose-1-phosphate uridylyltransferase: 115723367.
  UDP-glucuronate <=> UDP-D-galacturonate (R01385, EC 5.1.3.6). Catalysed by UDP-glucuronate 4-epimerase: 115694784, 115706328, 115716429, 115722406.
  UDP-glucose <=> UDP-alpha-D-galactose (R00291, EC 5.1.3.2). Catalysed by UDP-glucose 4-epimerase: 115716491, 115717091.
  D-Glucose 1-phosphate => ADP-glucose. ATP + D-Glucose 1-phosphate <=> Diphosphate + ADP-glucose (R00948, EC 2.7.7.27). Catalysed by glucose-1-phosphate adenylyltransferase: 115699566, 115701044, 115708070, 115712818, 115722778.
  GDP-mannose <=> GDP-L-galactose (R00889, EC 5.1.3.18). Catalysed by GDP-D-mannose 3', 5'-epimerase: 115719031, 115724084.
  GDP-mannose <=> GDP-L-gulose (R07672, EC 5.1.3.18). Catalysed by GDP-D-mannose 3', 5'-epimerase: 115719031, 115724084.
  alpha-D-Glucose 6-phosphate <=> D-Fructose 6-phosphate (R13199, EC 5.3.1.9). Catalysed by glucose-6-phosphate isomerase: 115700647, 115709294, 115711259, 115716555.
  UDP-glucose => UDP-6-sulfoquinovose. UDP-glucose + Sulfite <=> UDP-6-sulfoquinovose + H2O (R05775, EC 3.13.1.1). Catalysed by UDP-sulfoquinovose synthase: 115707000.
  UDP-glucuronate => UDP-apiose. UDP-glucuronate <=> UDP-apiose + CO2 (R01386). Catalysed by UDP-apiose/xylose synthase: 115698732.
  UDP-L-arabinose <=> UDP-L-arabinofuranose (R09009, EC 5.4.99.30). Catalysed by reversibly glycosylated polypeptide / UDP-arabinopyranose mutase: 115700474, 115701148, 115719055, 115720163, 133034873.
  D-Fructose => D-Fructose 6-phosphate. ATP + D-Fructose <=> ADP + D-Fructose 6-phosphate (R00760, EC 2.7.1.1, 2.7.1.4). Catalysed by hexokinase: 115701945, 115705825, 115707547, 115720624; fructokinase: 115706706, 115716775, 115722911, 115723147.
  D-Glucosamine => D-Glucosamine 6-phosphate. ATP + D-Glucosamine <=> ADP + D-Glucosamine 6-phosphate (R01961, EC 2.7.1.1). Catalysed by hexokinase: 115701945, 115705825, 115707547, 115720624.
  D-Galacturonate => 1-Phospho-alpha-D-galacturonate. ATP + D-Galacturonate <=> ADP + 1-Phospho-alpha-D-galacturonate (R01980, EC 2.7.1.44). Catalysed by galacturonokinase: 115714158.
  N-Acetyl-D-galactosamine => N-Acetyl-alpha-D-galactosamine 1-phosphate. N-Acetyl-D-galactosamine + ATP <=> N-Acetyl-alpha-D-galactosamine 1-phosphate + ADP (R08967, EC 2.7.1.157). Catalysed by N-acetylgalactosamine kinase: 115710566, 115717222, 115723314.

This pathway is Biosynthesis of nucleotide sugars - Cannabis sativa (hemp).
KEGG pathway csav01250
Class: Pathway map

## Modules complete in this genome
  UDP-Glc biosynthesis, Glc => UDP-Glc (M00549)
  UDP-GlcNAc biosynthesis, eukaryotes, Fru-6P => UDP-GlcNAc (M00892)
  UDP-L-Ara biosynthesis, L-Ala => UDP-L-Ala (M00998)
  GDP-L-Fuc biosynthesis, GDP-Man => GDP-L-Fuc (M01016)
  UDP-Xyl/L-Ara biosynthesis, UDP-Glc => UDP-Xyl => UDP-L-Ala (M00997)
  UDP-GlcA/GalA biosynthesis, UDP-Glc => UDP-GlcA => UDP-GalA (M00999)
  UDP-L-Rha biosynthesis, UDP-Glc => UDP-L-Rha (M01021)
  UDP-GlcA biosynthesis, myo-inositol => GlcA => UDP-GlcA (M00994)
  UDP-GlcNAc biosynthesis, GlcNAc => UDP-GlcNAc (M01003)
  GDP-Man biosynthesis, Man => GDP-Man (M01015)
  GDP-L-Fuc biosynthesis, L-Fuc => GDP-L-Fuc (M01001)
  GDP-Man biosynthesis, Fru-6P => GDP-Man (M01000)
